One subsystem of Path2Models BMID000000141772, a genome-scale metabolic model of Escherichia coli O45:K1 (strain S88 / ExPEC): 1 reaction and 4 genes.
The model assigns no subsystems; reactions are grouped by the KEGG pathway of their KEGG reaction, so a group may be only a fragment of its pathway. Arrows are two-way because the pipeline did not curate directions.

- H2O + dTDP-4-dehydro-6-deoxy-alpha-D-glucose <-> dTDP-alpha-D-glucose in the intracellular. dTDPglucose 4,6-hydro-lyase (EC 4.2.1.46), encoded by ECS88_2138 or ECS88_4210 or MetaCyc_GJWP_2130_MONOMER or MetaCyc_GJWP_4193_MONOMER.

Genes: ECS88_2138, ECS88_4210, MetaCyc_GJWP_2130_MONOMER, MetaCyc_GJWP_4193_MONOMER

Subsystem: Biosynthesis of vancomycin group antibiotics